A KEGG organism pathway
Organism: Proteus sp. NMG38-2 (Prokaryotes > Bacteria > Enterobacteria > Proteus)
Derived from the reference map by orthology, which does not show that the pathway is active here.
Only part of this genome's gene assignments is listed here.

Reactions:
  L-Glutamate => L-Glutamyl 5-phosphate. ATP + L-Glutamate <=> ADP + L-Glutamyl 5-phosphate (R00239, EC 2.7.2.11). Catalysed by glutamate 5-kinase: proB (LG402_04910).

The pathway described above: Carbapenem biosynthesis - Proteus sp. NMG38-2
KEGG pathway pron00332
Class: Metabolism > Biosynthesis of other secondary metabolites
